# beta-Alanine metabolism - Aeromonas veronii TH0426
KEGG pathway avo00410
Organism: Aeromonas veronii TH0426 (Prokaryotes > Bacteria > other Gammaproteobacteria > Aeromonas)
Projected from a reference pathway through KEGG orthologs, so not all of it need apply to this organism.
Class: Metabolism > Metabolism of other amino acids

[Reactions]
- Propenoyl-CoA <=> 3-Hydroxypropionyl-CoA. 3-Hydroxypropionyl-CoA <=> Propenoyl-CoA + H2O (R03045, EC 4.2.1.17). Catalysed by 3-hydroxyacyl-CoA dehydrogenase / enoyl-CoA hydratase / 3-hydroxybutyryl-CoA epimerase: fadJ (AMS64_10000); 3-hydroxyacyl-CoA dehydrogenase / enoyl-CoA hydratase / 3-hydroxybutyryl-CoA epimerase / enoyl-CoA isomerase: fadB (AMS64_00935).
- 3-Oxopropanoate => Acetyl-CoA. 3-Oxopropanoate + CoA + NAD+ <=> Acetyl-CoA + CO2 + NADH + H+ (R00705, EC 1.2.1.18, 1.2.1.27). Catalysed by malonate-semialdehyde dehydrogenase (acetylating) / methylmalonate-semialdehyde dehydrogenase: AMS64_22435.
- 3-Oxopropanoate => Acetyl-CoA. 3-Oxopropanoate + CoA + NADP+ <=> Acetyl-CoA + CO2 + NADPH + H+ (R00706, EC 1.2.1.18). Catalysed by malonate-semialdehyde dehydrogenase (acetylating) / methylmalonate-semialdehyde dehydrogenase: AMS64_22435.
- 3-Oxopropanoate <=> beta-Alanine. L-Alanine + 3-Oxopropanoate <=> Pyruvate + beta-Alanine (R00907, EC 2.6.1.18). Catalysed by beta-alanine--pyruvate transaminase: AMS64_22440.
- beta-Alanine <=> 3-Oxopropanoate. beta-Alanine + 2-Oxoglutarate <=> 3-Oxopropanoate + L-Glutamate (R00908, EC 2.6.1.19). Catalysed by 4-aminobutyrate aminotransferase / (S)-3-amino-2-methylpropionate transaminase / 5-aminovalerate transaminase: AMS64_17070.
- beta-Alanine => Pantothenate. ATP + (R)-Pantoate + beta-Alanine <=> AMP + Diphosphate + Pantothenate (R02473, EC 6.3.2.1). Catalysed by pantoate--beta-alanine ligase: panC (AMS64_04835).
- L-Aspartate => beta-Alanine. L-Aspartate <=> beta-Alanine + CO2 (R00489, EC 4.1.1.15). Catalysed by glutamate decarboxylase: AMS64_05520.
- 5,6-Dihydrouracil <=> 3-Ureidopropionate. 5,6-Dihydrouracil + H2O <=> 3-Ureidopropionate (R02269, EC 3.5.2.2). Catalysed by dihydropyrimidinase: AMS64_08950.
- Spermidine => 1,3-Diaminopropane + 4-Aminobutyraldehyde. Spermidine + Oxygen + H2O <=> 1,3-Diaminopropane + 4-Aminobutyraldehyde + Hydrogen peroxide (R01914, EC 1.5.99.6). Catalysed by spermidine dehydrogenase: AMS64_12895.

[Compounds on the reference map, across all species]
Acetyl-CoA; L-Aspartate; Malonyl-CoA; beta-Alanine; Propanoyl-CoA; Uracil; L-Histidine; 3-Oxopropanoate; Spermidine; 4-Aminobutanoate; Malonate; Carnosine; 5,6-Dihydrouracil; 4-Aminobutyraldehyde; Spermine; Propynoate; Pantothenate; Propenoyl-CoA; 1,3-Diaminopropane; 3-Hydroxypropanoate; N-Acetyl-beta-alanine; beta-Alanyl-N(pi)-methyl-L-histidine; beta-Alanyl-CoA; 3-Ureidopropionate; D-4'-Phosphopantothenate; Quinolinate; beta-Alanyl-L-arginine; beta-Alanyl-L-lysine; 3-Aminopropanal; 3-Hydroxypropionyl-CoA; beta-Nitropropanoate; 3-Aminopropiononitrile

[Related pathways]
- Fatty acid biosynthesis; Pyrimidine metabolism; Alanine, aspartate and glutamate metabolism; Arginine and proline metabolism; Cyanoamino acid metabolism; Propanoate metabolism; Pantothenate and CoA biosynthesis
